gapfilled_cpd00345_c0 (C-CoMP-STC/GEM-mit1002): Lysine degradation
Organism: an organism or community that the file does not name
10 reactions and 2 genes.
The model file names no subsystems; reactions are grouped by the subsystem or pathway that their identifiers have in BiGG, VMH, KEGG or MetaCyc, so a group may be only a fragment of its pathway.

1. L-Lysine 2,3-aminomutase, EC 5.4.3.2
   L-Lysine <-> L-beta-Lysine  (cytosol)
   Genes: 661

2. Butanoyl-CoA:(acceptor) 2,3-oxidoreductase, EC 1.3.1.44, 1.3.8.1
   NADH + H+ + Crotonyl-CoA -> NAD + Butyryl-CoA  (cytosol)
   Genes: 3377

3. Butanoyl-CoA:acetoacetate CoA-transferase, EC 2.8.3.9
   Butyryl-CoA + Acetoacetate <-> Butyrate + Acetoacetyl-CoA  (cytosol)

4. 6-Amino-2-oxohexanoate cyclation
   2-Oxo-6-aminocaproate -> H2O + H+ + delta1-Piperideine-2-carboxylate  (cytosol)

5. 5-Aminopentanamide amidohydrolase, EC 3.5.1.30
   H2O + 5-Aminopentanamide -> NH3 + 5-Aminopentanoate  (cytosol)

6. 5-Aminopentanoate:2-oxoglutarate aminotransferase, EC 2.6.1.48
   2-Oxoglutarate + 5-Aminopentanoate <-> L-Glutamate + 5-Oxopentanoate  (cytosol)

7. glutarate-semialdehyde:NAD+ oxidoreductase, EC 1.2.1.20
   H2O + NAD + 5-Oxopentanoate <-> NADH + 2 H+ + Glutarate  (cytosol)

8. L-Pipecolate:oxygen 1,6-oxidoreductase, EC 1.5.3.7
   O2 + L-Pipecolate -> H2O2 + H+ + delta1-Piperideine-6-L-carboxylate  (cytosol)

9. lysine racemase, EC 5.1.1.5, 5.1.1.9
   L-Lysine <-> D-Lysine  (cytosol)

10. L-lysine carboxy-lyase (cadaverine-forming), EC 4.1.1.18
   L-Lysine + H+ -> CO2 + Cadaverine  (cytosol)